# Tyrosine metabolism - Massilia sp. NR 4-1
KEGG pathway mnr00350
Organism: Massilia sp. NR 4-1 (Prokaryotes > Bacteria > Betaproteobacteria > Massilia)
Derived from the reference map by orthology, which does not show that the pathway is active here.
Class: Metabolism > Amino acid metabolism

## Tyrosine degradation, tyrosine => homogentisate (module M00044, partly present)
(1) L-Tyrosine <=> 3-(4-Hydroxyphenyl)pyruvate. L-Tyrosine + 2-Oxoglutarate <=> 3-(4-Hydroxyphenyl)pyruvate + L-Glutamate (R00734, EC 2.6.1.1, 2.6.1.57, 2.6.1.9). Catalysed by aspartate aminotransferase: ACZ75_08525; histidinol-phosphate aminotransferase: ACZ75_12085, ACZ75_19855; aromatic-amino-acid transaminase: ACZ75_26860.
(2) 3-(4-Hydroxyphenyl)pyruvate => Homogentisate. 3-(4-Hydroxyphenyl)pyruvate + Oxygen <=> Homogentisate + CO2 (R02521, EC 1.13.11.27). Catalysed by 4-hydroxyphenylpyruvate dioxygenase: ACZ75_17350.
(3) Homogentisate => 4-Maleylacetoacetate. Reaction R02519. No gene is listed for this step.
(4) 4-Maleylacetoacetate <=> 4-Fumarylacetoacetate (R03181, EC 5.2.1.2). Catalysed by maleylacetoacetate isomerase: ACZ75_00250.
(5) 4-Fumarylacetoacetate => Acetoacetate + Fumarate. Acetoacetate + Fumarate <=> 4-Fumarylacetoacetate + H2O (R01364, EC 3.7.1.2). Catalysed by fumarylacetoacetate (FAA) hydrolase: ACZ75_00245, ACZ75_25055.

## Further reactions
- 3-Fumarylpyruvate => Pyruvate + Fumarate. 3-Fumarylpyruvate + H2O <=> Fumarate + Pyruvate (R01085, EC 3.7.1.20). Catalysed by fumarylpyruvate hydrolase: ACZ75_26490.
- 4-Hydroxyphenylacetaldehyde => 4-Hydroxyphenylethanol. 4-Hydroxyphenylethanol + NAD+ <=> 4-Hydroxyphenylacetaldehyde + NADH + H+ (R04304, EC 1.1.1.90). Catalysed by aryl-alcohol dehydrogenase: ACZ75_18250.
- Succinate semialdehyde => Succinate. Succinate semialdehyde + NAD+ + H2O <=> Succinate + NADH + H+ (R00713, EC 1.2.1.16). Catalysed by succinate-semialdehyde dehydrogenase / glutarate-semialdehyde dehydrogenase: gabD (ACZ75_18835).
- Succinate semialdehyde => Succinate. Succinate semialdehyde + NADP+ + H2O <=> Succinate + NADPH + H+ (R00714, EC 1.2.1.16, 1.2.1.79). Catalysed by succinate-semialdehyde dehydrogenase / glutarate-semialdehyde dehydrogenase: gabD.
- 3,4-Dihydroxyphenylethyleneglycol <=> 3,4-Dihydroxymandelaldehyde. 3,4-Dihydroxyphenylethyleneglycol + NAD+ <=> 3,4-Dihydroxymandelaldehyde + NADH + H+ (R04880, EC 1.1.1.1). Catalysed by S-(hydroxymethyl)glutathione dehydrogenase / alcohol dehydrogenase: ACZ75_14625.
